One subsystem of Pseudomonas_aeruginosa_F23197_SEED_model (liaochen1988/Source_code_for_Pseudomonas_Metabolomics_Paper), a genome-scale metabolic model of Pseudomonas aeruginosa: 13 reactions and 13 genes.
The model file names no subsystems; reactions are grouped by the subsystem or pathway that their identifiers have in BiGG, VMH, KEGG or MetaCyc, so a group may be only a fragment of its pathway.

reaction | equation | compartment | EC | gene rule | PMID
pantetheine amidohydrolase | H2O + Pantetheine <=> PAN + Cysteamine | cytosol_0 | 3.5.1.92 | fig|287.6611.peg.4364 | -
ATP:pantothenate 4'-phosphotransferase | ATP + PAN <=> ADP + H+ + 4-phosphopantothenate | cytosol_0 | 2.7.1.33 | fig|287.6611.peg.695 | -
4 Phosphopantothenate L cysteine ligase | CTP + L-Cysteine + 4-phosphopantothenate => PPi + CMP + 2 H+ + (R)-4'-Phosphopantothenoyl-L-cysteine | cytosol_0 | 6.3.2.5 | fig|287.6611.peg.5845 | -
N-[(R)-4'-Phosphopantothenoyl]-L-cysteine carboxy-lyase | H+ + (R)-4'-Phosphopantothenoyl-L-cysteine => CO2 + Phosphopantetheine | cytosol_0 | 4.1.1.36 | fig|287.6611.peg.5845 and fig|287.6611.peg.5845 | -
ATP:pantetheine-4'-phosphate adenylyltransferase | ATP + Phosphopantetheine <=> PPi + Dephospho-CoA | cytosol_0 | 2.7.7.3 | fig|287.6611.peg.388 | -
ATP:dephospho-CoA 3'-phosphotransferase | ATP + Dephospho-CoA => ADP + CoA + H+ | cytosol_0 | 2.7.1.24 | fig|287.6611.peg.4890 | -
4 Phosphopantothenate L cysteine ligase | ATP + L-Cysteine + 4-phosphopantothenate => PPi + AMP + 2 H+ + (R)-4'-Phosphopantothenoyl-L-cysteine | cytosol_0 | 6.3.2.5, 6.3.2.51 | fig|287.6611.peg.5845 | -
Pantoate NADP 2 oxidoreductase | NADP + Pantoate <=> NADPH + H+ + 2-Dehydropantoate | cytosol_0 | 1.1.1.169 | (fig|287.6611.peg.4752 or fig|287.6611.peg.3469) or (fig|287.6611.peg.3469 or fig|287.6611.peg.4752) | -
5 10 Methylenetetrahydrofolate 3 methyl 2 oxobutanoate hydroxymethyltransferase | H2O + 3-Methyl-2-oxobutanoate + 5-10-Methylenetetrahydrofolate <=> Tetrahydrofolate + 2-Dehydropantoate | cytosol_0 | 2.1.2.11 | (fig|287.6611.peg.3626 or fig|287.6611.peg.5224) or fig|287.6611.peg.5354 | -
2,3-Dihydroxy-3-methylbutanoate:NADP+ oxidoreductase (isomerizing) | ALCTT + NADPH + H+ => NADP + 2,3-Dihydroxy-isovalerate | cytosol_0 | 1.1.1.86 | unknown gene | -
2,3-Dihydroxy-3-methylbutanoate hydro-lyase | 2,3-Dihydroxy-isovalerate => H2O + 3-Methyl-2-oxobutanoate | cytosol_0 | 4.2.1.9 | fig|287.6611.peg.378 | -
[Acyl-carrier-protein] 4'-pantetheine-phosphohydrolase | H2O + ACP => 2 H+ + Phosphopantetheine + apo-ACP | cytosol_0 | 3.1.4.14 | fig|287.6611.peg.4707 | -
CoA:apo-[acyl-carrier-protein] pantetheinephosphotransferase | CoA + apo-ACP <=> Adenosine 3-5-bisphosphate + ACP | cytosol_0 | 2.7.8.-, 2.7.8.7 | fig|287.6611.peg.4081 | -

Genes: fig|287.6611.peg.5845, fig|287.6611.peg.378, fig|287.6611.peg.4890, fig|287.6611.peg.388, fig|287.6611.peg.4707, fig|287.6611.peg.4081, fig|287.6611.peg.695, fig|287.6611.peg.4364, fig|287.6611.peg.4752, fig|287.6611.peg.3469, fig|287.6611.peg.3626, fig|287.6611.peg.5224, fig|287.6611.peg.5354

Subsystem: Pantothenate and CoA biosynthesis